Cardiolipin Biosynthesis CL(14:0/19:0/19:0/a-25:0) (SMP0201487, PW203180)

Organism: Homo sapiens
Category: Metabolic

Summary:
Cardiolipin (CL) is an important component of the inner mitochondrial membrane where it constitutes about 20% of the total lipid composition. It is essential for the optimal function of numerous enzymes that are involved in mitochondrial energy metabolism (Wikipedia). Cardiolipin biosynthesis occurs mainly in the mitochondria, but there also exists an alternative synthesis route for CDP-diacylglycerol that takes place in the endoplasmic reticulum. This second route may supplement this pathway. All membrane-localized enzymes are coloured dark green in the image. First, dihydroxyacetone phosphate (or glycerone phosphate) from glycolysis is used by the cytosolic enzyme glycerol-3-phosphate dehydrogenase [NAD(+)] to synthesize sn-glycerol 3-phosphate. Second, the mitochondrial outer membrane enzyme glycerol-3-phosphate acyltransferase esterifies an acyl-group to the sn-1 position of sn-glycerol 3-phosphate to form 1-acyl-sn-glycerol 3-phosphate (lysophosphatidic acid or LPA). Third, the enzyme 1-acyl-sn-glycerol-3-phosphate acyltransferase converts LPA into phosphatidic acid (PA or 1,2-diacyl-sn-glycerol 3-phosphate) by esterifying an acyl-group to the sn-2 position of the glycerol backbone. PA is then transferred to the inner mitochondrial membrane to continue cardiolipin synthesis. Fourth, magnesium-dependent phosphatidate cytidylyltransferase catalyzes the conversion of PA into CDP-diacylglycerol. Fifth, CDP-diacylglycerol--glycerol-3-phosphate 3-phosphatidyltransferase synthesizes phosphatidylglycerophosphate (PGP). Sixth, phosphatidylglycerophosphatase and protein-tyrosine phosphatase dephosphorylates PGP to form phosphatidylglycerol (PG). Last, cardiolipin synthase catalyzes the synthesis of cardiolipin by transferring a phosphatidyl group from a second CDP-diacylglycerol to PG. It requires a divalent metal cation cofactor.

Reactions among these elements:
1. Dihydroxyacetone phosphate + NADH => Glycerol 3-phosphate + NAD; catalysed by Glycerol-3-phosphate dehydrogenase [NAD(+)], cytoplasmic (GPD1)
2. Tetradecanoyl-CoA  + Glycerol 3-phosphate => Coenzyme A + LysoPA(14:0/0:0); catalysed by Glycerol-3-phosphate acyltransferase (GPAM), glycerol-3-phosphate acyltransferase

Proteins:
Glycerol-3-phosphate dehydrogenase [NAD(+)], cytoplasmic (GPD1, P21695); 1-Acyl-sn-glycerol-3-phosphate acyltransferase epsilon (AGPAT5, Q9NUQ2); Phosphatidate cytidylyltransferase 2 (CDS2, O95674); CDP-diacylglycerol--glycerol-3-phosphate 3-phosphatidyltransferase, mitochondrial (PGS1, Q32NB8); Phosphatidylglycerophosphatase and protein-tyrosine phosphatase 1 (PTPMT1, Q8WUK0); Glycerol-3-phosphate acyltransferase

Genes in the diagram:
GPAM

Metabolites:
Coenzyme A; Cytidine monophosphate; Cytidine triphosphate; Dihydroxyacetone phosphate; Glycerol 3-phosphate; Hydrogen Ion; LysoPA(14:0/0:0); NAD; NADH; Nonadecanoyl-CoA; PG(16:0/16:0); PGP(14:0/19:0); Phosphate; Pyrophosphate; Tetradecanoyl-CoA ; Water

References:
PMID 16678169, PMID 21173190, PMID 22409430, PMID 18238778, PMID 16460752, PMID 24549054, PMID 7772607, PMID 14702039, PMID 17974005